Arginine and proline metabolism in Burkholderia gladioli
Subsystem of Burkholderia.gladioli_9_model (LanCong07/maize), a genome-scale metabolic model of Burkholderia gladioli. It holds 4 reactions and 2 genes.
The model file names no subsystems; reactions are grouped by the subsystem or pathway that their identifiers have in BiGG, VMH, KEGG or MetaCyc, so a group may be only a fragment of its pathway.

reaction | equation | compartment | EC | gene rule | PMID
Carbamoyl-phosphate synthase (glutamine-hydrolysing) | 2 ATP + L-Glutamine + H2O + Bicarbonate -> 2 ADP + Carbamoyl phosphate + L-Glutamate + 2 H+ + Phosphate | cytosol | 6.3.5.5 | bin1_fa_55 | -
Proline dehydrogenase | FAD + L-Proline -> 1-Pyrroline-5-carboxylate + FADH2 + H+ | cytosol | 1.5.-.-, 1.5.99.8 | bin1_fa_63 | -
1-pyrroline-5-carboxylate dehydrogenase | 1-Pyrroline-5-carboxylate + 2 H2O + NAD+ -> L-Glutamate + H+ + NADH | cytosol | 1.2.1.88, 1.5.1.12 | bin1_fa_63 | -
Proline dehydrogenase (q8) | L-Proline + Ubiquinone-8 -> 1-Pyrroline-5-carboxylate + H+ + Ubiquinol-8 | cytosol | - | bin1_fa_63 | -

Genes: bin1_fa_55, bin1_fa_63